120959.22 (emmamglass/ProbioticsAndWomensHealth): Biosynthesis of unsaturated fatty acids
Organism: Mycobacterium kubicae
5 reactions and 48 genes.
The model file names no subsystems; reactions are grouped by the subsystem or pathway that their identifiers have in BiGG, VMH, KEGG or MetaCyc, so a group may be only a fragment of its pathway.
The model names genes by KEGG entries, such as aef:GEV26_09425. These are probably homologs, not this organism's own genes.

1. rxn07573, EC 1.1.1.-
   3-Oxostearoyl-CoA + NADPH + H+ ⇌ 3-Hydroxystearoyl-CoA + NADP  (cytosol)
   Genes: aef:GEV26_09425 or cthm:CFE_0983 or mcht:MCHIJ_01800 or mmm:W7S_03710 or pko:PKOR_18575 or bja:bll1230 or mye:AB431_13245 or mmi:MMAR_5288 or cms:CMS1434 or sus:Acid_2442 or mmal:CKJ54_08635 or mey:TM49_16765 or mfj:MFLOJ_50540 or fse:DI487_14915 or apre:CNX65_20595 or ntd:EGO55_06310 or jeo:JMA_08720 or ddr:Deide_05550 or mzi:HWN40_00265 or halj:G9465_05570 or mdx:BTO20_12940 or rer:RER_51740 or cum:NI26_05820 or bfz:BAU07_12870 or dwd:DSCW_59070 or msm:MSMEG_5300 or lan:Lacal_0176 or sur:STAUR_2769 or myo:OEM_14520 or actn:L083_3764 or mhad:B586_04515 or mshg:MSG_02522 or dwd:DSCW_59060 or ssan:NX02_03085 or hrr:HZS55_15600 or amd:AMED_4941 or sacg:FDZ84_06455 or mno:Mnod_3437 or amn:RAM_07280 or ndk:I601_0570 or mkn:MKAN_15770 or mav:MAV_4916 or otr:OTERR_20520 or sma:SAVERM_7259 or myo:OEM_06150

2. rxn07725, EC 4.2.1.-
   (6Z,9Z,12Z,15Z,18Z,21Z)-3-Hydroxytetracosahexa-6,9,12,15,18,21- enoyl-CoA ⇌ (2E,6Z,9Z,12Z,15Z,18Z,21Z)-Tetracosahepta-2,6,9,12,15,18,21-enoyl- CoA + H2O  (cytosol)
   Genes: mkn:MKAN_09625

3. rxn07724, EC 1.3.3.6
   (2E,6Z,9Z,12Z,15Z,18Z,21Z)-Tetracosahepta-2,6,9,12,15,18,21-enoyl- CoA + FADH2 → (6Z,9Z,12Z,15Z,18Z,21Z)-Tetracosahexaenoyl-CoA + FAD  (cytosol)
   Genes: mfj:MFLOJ_54100 or cdo:CDOO_09020

4. rxn07741, EC 4.2.1.-
   (6Z,9Z,12Z,15Z,18Z)-3-Hydroxytetracosapenta-6,9,12,15,18-enoyl-CoA ⇌ (2E,6Z,9Z,12Z,15Z,18Z)-Tetracosahexa-2,6,9,12,15,18-enoyl-CoA + H2O  (cytosol)
   Genes: mkn:MKAN_09625

5. rxn07740, EC 1.3.3.6
   (2E,6Z,9Z,12Z,15Z,18Z)-Tetracosahexa-2,6,9,12,15,18-enoyl-CoA + FADH2 → (6Z,9Z,12Z,15Z,18Z)-Tetracosapentaenoyl-CoA + FAD  (cytosol)
   Genes: mfj:MFLOJ_54100 or cdo:CDOO_09020